One subsystem of Path2Models BMID000000142312, a genome-scale metabolic model of Chlamydia trachomatis L2b/CV204: 12 reactions and 16 genes.
The model assigns no subsystems; reactions are grouped by the KEGG pathway of their KEGG reaction, so a group may be only a fragment of its pathway. Arrows are two-way because the pipeline did not curate directions.

1. R05146, EC 2.3.1.-
   (KDO)2-(lauroyl)-lipid IVA + holo-[acyl-carrier protein] ⇌ a dodecanoyl-[acp] + (KDO)2-lipid IVA  (intracellular)
   Genes: L2BCV204_00011 or MetaCyc_GJU4_11_MONOMER
   KEGG R05146

2. CMP-3-deoxy-D-manno-oct-2-ulosonate:(KDO)-lipid IVA 3-deoxy-D-manno-oct-2-ulosonate transferase, EC 2.4.99.13
   H(+) + CMP + (KDO)2-lipid IVA ⇌ (KDO)-lipid IVA + CMP-3-deoxy-D-manno-octulosonate  (intracellular)
   Genes: L2BCV204_00211 or MetaCyc_GJU4_219_MONOMER
   KEGG R05074, R06285

3. CTP:3-deoxy-D-manno-octulosonate cytidylyltransferase, EC 2.7.7.38
   H(+) + diphosphate(3-) + CMP-3-deoxy-D-manno-octulosonate ⇌ CTP(3-) + 3-deoxy-D-manno-octulosonate  (intracellular)
   Genes: L2BCV204_00183 or MetaCyc_GJU4_191_MONOMER
   KEGG R03351

4. 3-Deoxy-D-manno-octulosonate-8-phosphate 8-phosphohydrolase, EC 3.1.3.45
   phosphate + 3-deoxy-D-manno-octulosonate ⇌ 8-phosphonato-3-deoxy-D-manno-oct-2-ulosonate(3-) + H2O  (intracellular)
   KEGG R03350

5. phosphoenolpyruvate:D-arabinose-5-phosphate C-(1-carboxyvinyl)transferase (phosphate-hydrolysing, 2-carboxy-2-oxoethyl-forming), EC 2.5.1.55, 4.1.2.16
   D-arabinose 5-phosphate + H2O + phosphoenolpyruvate ⇌ 8-phosphonato-3-deoxy-D-manno-oct-2-ulosonate(3-) + phosphate  (intracellular)
   Genes: L2BCV204_00688 or MetaCyc_GJU4_691_MONOMER
   KEGG R03254

6. CMP-3-deoxy-D-manno-oct-2-ulosonate:lipid IVA 3-deoxy-D-manno-oct-2-ulosonate transferase, EC 2.4.99.12
   H(+) + (KDO)-lipid IVA + CMP ⇌ lipid IVA(4-) + CMP-3-deoxy-D-manno-octulosonate  (intracellular)
   Genes: L2BCV204_00211 or MetaCyc_GJU4_219_MONOMER
   KEGG R04658

7. ATP:2,3,2',3'-tetrakis(3-hydroxytetradecanoyl)-D-glucosaminyl-beta-D-1,6-glucosaminyl-alpha-phosphate 4-O'-phosphotransferase, EC 2.7.1.130
   H(+) + lipid IVA(4-) + ADP ⇌ lipid A disaccharide + ATP  (intracellular)
   Genes: L2BCV204_00416 or MetaCyc_GJU4_424_MONOMER
   KEGG R04657

8. UDP-2,3-bis(3-hydroxytetradecanoyl)glucosamine:2,3-bis-(3-hydroxytetradecanoyl)-alpha-D-glucosaminyl-1-phosphate 2,3-bis(3-hydroxytetradecanoyl)-glucosaminyltransferase, EC 2.4.1.182
   H(+) + lipid A disaccharide + UDP ⇌ UDP-2,3-bis(3-hydroxytetradecanoyl)-D-glucosamine(2-) + lipid X(2-)  (intracellular)
   Genes: L2BCV204_00425 or MetaCyc_GJU4_433_MONOMER
   KEGG R04606

9. UDP-2,3-bis[(3R)-3-hydroxymyristoyl]-alpha-D-glucosamine 2,3-bis[(3R)-3-hydroxymyristoyl]-beta-D-glucosaminyl 1-phosphate phosphohydrolase, EC 3.6.1.54
   2 H(+) + lipid X(2-) + UMP(2-) ⇌ UDP-2,3-bis(3-hydroxytetradecanoyl)-D-glucosamine(2-) + H2O  (intracellular)
   KEGG R04549

10. (3R)-3-hydroxymyristoyl-[acyl-carrier protein]:UDP-3-O-[(3R)-3-hydroxymyristoyl]-alpha-D-glucosamine N-acetyltransferase, EC 2.3.1.191
   UDP-2,3-bis(3-hydroxytetradecanoyl)-D-glucosamine(2-) + holo-[acyl-carrier protein] ⇌ (3R)-3-Hydroxytetradecanoyl-[acyl-carrier protein] + UDP-3-O-[(3R)-3-hydroxytetradecanoyl]-D-glucosamine(1-)  (intracellular)
   Genes: L2BCV204_00248
   KEGG R04550

11. (R)-3-Hydroxytetradecanoly-[acyl-carrier-protein]:UDP-N-acetyl-glucosamine 3-O-(3-hydroxytetradecanoyl)transferase, EC 2.3.1.129
   UDP-3-O-[(3R)-3-hydroxytetradecanoyl]-N-acetyl-alpha-D-glucosamine + holo-[acyl-carrier protein] ⇌ (3R)-3-Hydroxytetradecanoyl-[acyl-carrier protein] + UDP-N-acetyl-alpha-D-glucosamine(2-)  (intracellular)
   Genes: L2BCV204_00557
   KEGG R04567

12. UDP-3-O-[(3R)-3-hydroxymyristoyl]-N-acetylglucosamine amidohydrolase, EC 3.5.1.108
   H2O + UDP-3-O-[(3R)-3-hydroxytetradecanoyl]-N-acetyl-alpha-D-glucosamine ⇌ UDP-3-O-[(3R)-3-hydroxytetradecanoyl]-D-glucosamine(1-) + acetate  (intracellular)
   Genes: L2BCV204_00559 or MetaCyc_GJU4_564_MONOMER
   KEGG R04587

Genes: L2BCV204_00183, MetaCyc_GJU4_191_MONOMER, L2BCV204_00416, MetaCyc_GJU4_424_MONOMER, L2BCV204_00425, MetaCyc_GJU4_433_MONOMER, L2BCV204_00011, MetaCyc_GJU4_11_MONOMER, L2BCV204_00211, MetaCyc_GJU4_219_MONOMER, L2BCV204_00688, MetaCyc_GJU4_691_MONOMER, L2BCV204_00248, L2BCV204_00559, MetaCyc_GJU4_564_MONOMER, L2BCV204_00557

Subsystem: Lipopolysaccharide biosynthesis